Caprolactam degradation in Cupriavidus necator (strain ATCC 43291 / DSM 13513 / N-1)
Subsystem of Path2Models BMID000000140972, a genome-scale metabolic model of Cupriavidus necator (strain ATCC 43291 / DSM 13513 / N-1). It holds 7 reactions and 32 genes.
The model assigns no subsystems; reactions are grouped by the KEGG pathway of their KEGG reaction, so a group may be only a fragment of its pathway. Arrows are two-way because the pipeline did not curate directions.

1. (S)-3-hydroxyacyl-CoA:NAD+ oxidoreductase (MNXR60328_i), EC 1.1.1.157, 1.1.1.35
   H(+) + NADH(2-) + 3-oxoadipyl-CoA(5-) <-> 3-hydroxyadipyl-CoA + NAD(+)  (intracellular)
   Genes: CNE_RS01455 or CNE_RS05080 or CNE_RS26080 or CNE_RS34115 or CNE_RS34395 or MetaCyc_GH0Z_629_MONOMER or MetaCyc_GH0Z_2369_MONOMER or MetaCyc_GH0Z_6754_MONOMER or MetaCyc_GH0Z_7018_MONOMER or MetaCyc_GH0Z_7081_MONOMER or MetaCyc_GH0Z_7257_MONOMER or MetaCyc_GH0Z_292_MONOMER or MetaCyc_GH0Z_483_MONOMER

2. (3S)-3-hydroxyacyl-CoA hydro-lyase (MNXR60329_i), EC 4.2.1.17
   H2O + 2,3-didehydroadipoyl-CoA <-> 3-hydroxyadipyl-CoA  (intracellular)
   Genes: CNE_RS00660 or CNE_RS09120 or CNE_RS15850 or CNE_RS21060 or CNE_RS21070 or CNE_RS22315 or CNE_RS32080 or CNE_RS32135 or CNE_RS34115 or CNE_RS34395

3. cyclohexanol:NAD+ oxidoreductase (MNXR6902_i), EC 1.1.1.1, 1.1.1.163, 1.1.1.243, 1.1.1.245, 1.1.1.90
   H(+) + NADH(2-) + cyclohexanone <-> cyclohexanol + NAD(+)  (intracellular)
   Genes: CNE_RS34170 or CNE_RS34375

4. R06943 (MNXR60330_i), EC 1.3.99.-
   FAD + cis-3,4-dehydroadipyl-CoA <-> FADH2 + 2,3-didehydroadipoyl-CoA  (intracellular)
   Genes: CNE_RS20230 or CNE_RS24560 or CNE_RS30080

5. 6-oxohexanoate:NADP oxidoreductase (MNXR6968_i), EC 1.2.1.4, 1.2.1.63
   H2O + NADP(+) + 6-oxohexanoate <-> 2 H(+) + adipate(2-) + NADPH  (intracellular)
   Genes: CNE_RS18680 or CNE_RS19090 or CNE_RS19785

6. epsilon-Caprolactone lactonohydrolase (MNXR15422_i), EC 3.1.1.-, 3.1.1.17
   H2O + hexano-6-lactone <-> H(+) + 6-hydroxyhexanoate  (intracellular)
   Genes: CNE_RS14460 or CNE_RS20015

7. N-cyclohexylformamide hydro-lyase (MNXR7344_i), EC 4.2.1.103
   H2O + cyclohexyl isocyanide(1+) <-> H(+) + N-cyclohexylformamide  (intracellular)
   Genes: MetaCyc_GH0Z_6794_MONOMER

Genes: CNE_RS00660, CNE_RS09120, CNE_RS15850, CNE_RS21060, CNE_RS21070, CNE_RS22315, CNE_RS32080, CNE_RS32135, CNE_RS34115, CNE_RS34395, CNE_RS01455, CNE_RS05080, CNE_RS26080, MetaCyc_GH0Z_629_MONOMER, MetaCyc_GH0Z_2369_MONOMER, MetaCyc_GH0Z_6754_MONOMER, MetaCyc_GH0Z_7018_MONOMER, MetaCyc_GH0Z_7081_MONOMER, MetaCyc_GH0Z_7257_MONOMER, MetaCyc_GH0Z_292_MONOMER, MetaCyc_GH0Z_483_MONOMER, CNE_RS20230, CNE_RS24560, CNE_RS30080, CNE_RS18680, CNE_RS19090, CNE_RS19785, CNE_RS34170, CNE_RS34375, CNE_RS14460, CNE_RS20015, MetaCyc_GH0Z_6794_MONOMER